Steroid hormone biosynthesis in an organism or community that the file does not name
Subsystem of Human_Database_251022 (norle/THG_The-Human-GEM-protocol), a genome-scale metabolic model of an organism or community that the file does not name. It holds 68 reactions and 41 genes.

1. R02497_cytosol (R02497_c), EC 1.3.1.22
   Dihydrotestosterone + NADP+ => Testosterone + NADPH + C00080  (cytosol)
   Genes: SRD5A1 or SRD5A2 or SRD5A3

2. R04762_cytosol (R04762_c), EC 2.1.1.6
   2-Hydroxyestrone + S-Adenosyl-L-methionine + C00080 => 2-Methoxyestrone + S-Adenosyl-L-homocysteine  (cytosol)
   Genes: TOMT or COMT

3. R04353_cytosol (R04353_c), EC 2.4.1.17
   2-Methoxyestrone + UDP-glucuronate => 2-Methoxyestrone 3-glucuronide + UDP  (cytosol)
   Genes: UGT2B4 or UGT1A3 or UGT1A6 or UGT3A1 or UGT2A3 or UGT2A1 or UGT3A2 or UGT2B7

4. R02499_cytosol (R02499_c), EC 1.1.1.145
   Testosterone + C00080 + NADH => Androstenediol + NAD+  (cytosol)
   Genes: HSD3B1 or HSD3B2

5. R02723_cytosol (R02723_c), EC 1.14.15.6
   Cholesterol + Oxygen + Reduced adrenal ferredoxin + 2 C00080 => 22(R)-Hydroxycholesterol + H2O + Oxidized adrenal ferredoxin  (cytosol)
   Genes: CYP11A1

6. R04855_cytosol (R04855_c), EC 1.14.15.6
   22(R)-Hydroxycholesterol + Oxygen + Reduced adrenal ferredoxin + 2 C00080 => 20alpha,22beta-Dihydroxycholesterol + H2O + Oxidized adrenal ferredoxin  (cytosol)
   Genes: CYP11A1

7. R03933_cytosol (R03933_c), EC 1.14.15.6
   20alpha,22beta-Dihydroxycholesterol + Oxygen + 1.25 Reduced adrenal ferredoxin + C00080 => 4-Methylpentanal + 1.21429 Pregnenolone + 2.07143 H2O + Oxidized adrenal ferredoxin  (cytosol)
   Genes: CYP11A1

8. R08943_cytosol (R08943_c), EC 1.14.14.29
   Pregnenolone + NADPH + C00080 + Oxygen => 7alpha-Hydroxypregnenolone + NADP+ + H2O  (cytosol)
   Genes: CYP7B1

9. R08942_cytosol (R08942_c), EC 3.1.6.2
   H2O + Pregnenolone + Sulfate => 3beta-Hydroxypregn-5-en-20-one sulfate  (cytosol)
   Genes: ARSF or ARSK or ARSD or ARSG or ARSJ or STS or ARSL

10. R02216_cytosol (R02216_c), EC 1.1.1.145
   Pregnenolone + NAD+ => Progesterone + NADH + C00080  (cytosol)
   Genes: HSD3B1 or HSD3B2

11. R01454_cytosol (R01454_c), EC 1.14.15.6
   Cholesterol + Oxygen + 2 C00080 + Reduced adrenal ferredoxin => 20alpha-Hydroxycholesterol + H2O + Oxidized adrenal ferredoxin  (cytosol)
   Genes: CYP11A1

12. R04854_cytosol (R04854_c), EC 1.14.15.6
   20alpha-Hydroxycholesterol + Oxygen + Reduced adrenal ferredoxin + 2 C00080 => 20alpha,22beta-Dihydroxycholesterol + H2O + Oxidized adrenal ferredoxin  (cytosol)
   Genes: CYP11A1

13. R04853_cytosol (R04853_c), EC 1.14.14.19
   1.5 20alpha-Hydroxycholesterol + [Reduced NADPH---hemoprotein reductase] + 1.5 Oxygen => 1.5 17alpha,20alpha-Dihydroxycholesterol + [Oxidized NADPH---hemoprotein reductase] + 1.5 H2O  (cytosol)
   Genes: CYP17A1

14. R04852_cytosol (R04852_c), EC 1.14.14.19
   1.5 21-Deoxycortisol + [Oxidized NADPH---hemoprotein reductase] + 1.5 H2O => 1.5 11beta-Hydroxyprogesterone + [Reduced NADPH---hemoprotein reductase] + 1.5 Oxygen  (cytosol)
   Genes: CYP17A1

15. R08517_cytosol (R08517_c), EC 1.14.14.19
   17alpha-Hydroxypregnenolone + [Reduced NADPH---hemoprotein reductase] + 1.5 Oxygen => Dehydroepiandrosterone + Acetate + [Oxidized NADPH---hemoprotein reductase] + 2 H2O  (cytosol)
   Genes: CYP17A1

16. R01837_cytosol (R01837_c), EC 1.1.1.145
   Dehydroepiandrosterone + NAD+ => Androstenedione + NADH + C00080  (cytosol)
   Genes: HSD3B1 or HSD3B2

17. R03262_cytosol (R03262_c), EC 1.14.15.4
   Corticosterone + 1.15909 Reduced adrenal ferredoxin + 1.18182 Oxygen + C00080 => 1.13636 18-Hydroxycorticosterone + Oxidized adrenal ferredoxin + H2O  (cytosol)
   Genes: CYP11B2 or CYP11B1

18. R03263_cytosol (R03263_c), EC 1.14.15.4
   18-Hydroxycorticosterone + 1.15909 Reduced adrenal ferredoxin + Oxygen => 1.13636 Aldosterone + Oxidized adrenal ferredoxin + 1.63636 H2O  (cytosol)
   Genes: CYP11B2 or CYP11B1

19. R02725_cytosol (R02725_c), EC 1.14.15.4
   1.13571 Reduced adrenal ferredoxin + Androstenedione + 1.05714 Oxygen + C00080 => 1.12857 11beta-Hydroxyandrost-4-ene-3,17-dione + Oxidized adrenal ferredoxin + H2O  (cytosol)
   Genes: CYP11B2 or CYP11B1

20. R04758_cytosol (R04758_c), EC 1.1.1.146
   11beta-Hydroxyandrost-4-ene-3,17-dione + NADP+ => Adrenosterone + NADPH + C00080  (cytosol)
   Genes: HSD11B2 or S or HSD11B1

21. R08954_cytosol (R08954_c), EC 1.3.1.22
   11-Deoxycorticosterone + NADPH + C00080 => 5alpha-Dihydrodeoxycorticosterone + NADP+  (cytosol)
   Genes: SRD5A1 or SRD5A2 or SRD5A3

22. R03404_cytosol (R03404_c), EC 3.1.6.2
   Dehydroepiandrosterone sulfate + H2O + C00080 => Dehydroepiandrosterone + Sulfate  (cytosol)
   Genes: ARSF or ARSK or ARSD or ARSG or ARSJ or STS or ARSL

23. R08941_cytosol (R08941_c), EC 3.1.6.2
   H2O + Cholesterol + Sulfate => Cholesterol sulfate  (cytosol)
   Genes: ARSF or ARSK or ARSD or ARSG or ARSJ or STS or ARSL

24. R08961_cytosol (R08961_c), EC 1.14.14.23
   1.5 Dehydroepiandrosterone + 1.5 Oxygen + [Reduced NADPH---hemoprotein reductase] => 1.5 7alpha-Hydroxydehydroepiandrosterone + [Oxidized NADPH---hemoprotein reductase] + 1.5 H2O  (cytosol)
   Genes: CYP7A1 or POR

25. R03405_cytosol (R03405_c), EC 2.8.2.2
   3'-Phosphoadenylyl sulfate + Dehydroepiandrosterone + C00080 => Adenosine 3',5'-bisphosphate + Dehydroepiandrosterone sulfate  (cytosol)
   Genes: SULT1E1 or SULT1C3

26. R04676_cytosol (R04676_c), EC 1.14.15.6
   17alpha,20alpha-Dihydroxycholesterol + 1.25 Oxygen + C00080 + Reduced adrenal ferredoxin => 17alpha-Hydroxypregnenolone + 4-Methylpentanal + 1.5 H2O + Oxidized adrenal ferredoxin  (cytosol)
   Genes: CYP11A1

27. R03327_cytosol (R03327_c), EC 1.1.1.145
   17alpha-Hydroxypregnenolone + NAD+ => 17alpha-Hydroxyprogesterone + NADH + C00080  (cytosol)
   Genes: HSD3B1 or HSD3B2

28. R02219_cytosol (R02219_c), EC 1.3.1.3
   Progesterone + NADPH + C00080 => 5beta-Pregnane-3,20-dione + NADP+  (cytosol)
   Genes: AKR1D1

29. R02840_cytosol (R02840_c), EC 1.1.1.145
   Cortisol + C00080 + NADH => 11beta,17alpha,21-Trihydroxypregnenolone + NAD+  (cytosol)
   Genes: HSD3B1 or HSD3B2

30. R04764_cytosol (R04764_c), EC 2.1.1.6
   2-Hydroxyestradiol + S-Adenosyl-L-methionine + C00080 => 2-Methoxy-17beta-estradiol + S-Adenosyl-L-homocysteine  (cytosol)
   Genes: TOMT or COMT

31. R04354_cytosol (R04354_c), EC 2.4.1.17
   2-Methoxy-17beta-estradiol + UDP-glucuronate => 2-Methoxy-estradiol-17beta 3-glucuronide + UDP  (cytosol)
   Genes: UGT2B4 or UGT1A3 or UGT1A6 or UGT3A1 or UGT2A3 or UGT2A1 or UGT3A2 or UGT2B7

32. R04849_cytosol (R04849_c), EC 1.1.1.145
   11-Deoxycortisol + C00080 + NADH => 17alpha,21-Dihydroxypregnenolone + NAD+  (cytosol)
   Genes: HSD3B1 or HSD3B2

33. R08977_cytosol (R08977_c), EC 2.8.2.2
   Cholesterol + 3'-Phosphoadenylyl sulfate + C00080 => Cholesterol sulfate + Adenosine 3',5'-bisphosphate  (cytosol)
   Genes: SULT1E1 or SULT1C3

34. R03089_cytosol (R03089_c), EC 1.14.14.1
   Estradiol-17beta + C00080 + Oxygen + NADPH => Estriol + NADP+ + H2O  (cytosol)
   Genes: CYP4B1 or CYP1A1 or CYP26B1 or CYP3A5 or CYP3A43

35. R04683_cytosol (R04683_c), EC 2.4.1.17
   UDP-glucuronate + Estriol => UDP + 16-Glucuronide-estriol  (cytosol)
   Genes: UGT2B4 or UGT1A3 or UGT1A6 or UGT3A1 or UGT2A3 or UGT2A1 or UGT3A2 or UGT2B7

36. R02350_cytosol (R02350_c), EC 2.8.2.4
   3'-Phosphoadenylyl sulfate + Estrone + C00080 => Adenosine 3',5'-bisphosphate + Estrone 3-sulfate  (cytosol)
   Genes: SULT1E1

37. R08978_cytosol (R08978_c), EC 2.8.2.2
   Pregnenolone + 3'-Phosphoadenylyl sulfate + C00080 => 3beta-Hydroxypregn-5-en-20-one sulfate + Adenosine 3',5'-bisphosphate  (cytosol)
   Genes: SULT1E1 or SULT1C3

38. R04678_cytosol (R04678_c), EC 1.1.1.145
   16alpha-Hydroxyandrost-4-ene-3,17-dione + C00080 + NADH => 16alpha-Hydroxydehydroepiandrosterone + NAD+  (cytosol)
   Genes: HSD3B1 or HSD3B2

39. R03326_cytosol (R03326_c), EC 1.14.14.16
   1.5 17alpha-Hydroxyprogesterone + [Reduced NADPH---hemoprotein reductase] + 1.5 Oxygen => 1.5 11-Deoxycortisol + [Oxidized NADPH---hemoprotein reductase] + 1.5 H2O  (cytosol)
   Genes: CYP21A2

40. R08518_cytosol (R08518_c), EC 1.14.14.19
   17alpha-Hydroxyprogesterone + [Reduced NADPH---hemoprotein reductase] + 1.5 Oxygen => Androstenedione + Acetate + [Oxidized NADPH---hemoprotein reductase] + 2 H2O  (cytosol)
   Genes: CYP17A1

41. R04675_cytosol (R04675_c), EC 1.14.14.16
   1.5 17alpha-Hydroxypregnenolone + [Reduced NADPH---hemoprotein reductase] + 1.5 Oxygen => 1.5 17alpha,21-Dihydroxypregnenolone + [Oxidized NADPH---hemoprotein reductase] + 1.5 H2O  (cytosol)
   Genes: CYP21A2

42. R03849_cytosol (R03849_c), EC 1.14.14.16
   1.5 11beta-Hydroxyprogesterone + [Reduced NADPH---hemoprotein reductase] + 1.5 Oxygen => 1.5 Corticosterone + [Oxidized NADPH---hemoprotein reductase] + 1.5 H2O  (cytosol)
   Genes: CYP21A2

43. R03848_cytosol (R03848_c), EC 1.1.1.146
   Corticosterone + NADP+ => 11-Dehydrocorticosterone + NADPH + C00080  (cytosol)
   Genes: HSD11B2 or S or HSD11B1

44. R13460_cytosol (R13460_c), EC 1.14.14.19
   21-Deoxycortisol + [Reduced NADPH---hemoprotein reductase] + 1.5 Oxygen => 11beta-Hydroxyandrost-4-ene-3,17-dione + Acetate + [Oxidized NADPH---hemoprotein reductase] + 2 H2O  (cytosol)
   Genes: CYP17A1

45. R13212_cytosol (R13212_c), EC 1.14.14.19
   1.5 5alpha-Pregnane-3,20-dione + [Reduced NADPH---hemoprotein reductase] + 1.5 Oxygen => 1.5 5alpha-Pregnan-17alpha-ol-3,20-dione + [Oxidized NADPH---hemoprotein reductase] + 1.5 H2O  (cytosol)
   Genes: CYP17A1

46. R13215_cytosol (R13215_c), EC 1.3.1.22
   5alpha-Pregnan-17alpha-ol-3,20-dione + NADP+ => 17alpha-Hydroxyprogesterone + NADPH + C00080  (cytosol)
   Genes: SRD5A1 or SRD5A2

47. R02213_cytosol (R02213_c), EC 1.14.14.16
   1.5 Progesterone + [Reduced NADPH---hemoprotein reductase] + 1.5 Oxygen => 1.5 11-Deoxycorticosterone + [Oxidized NADPH---hemoprotein reductase] + 1.5 H2O  (cytosol)
   Genes: CYP21A2

48. R02838_cytosol (R02838_c), EC 1.14.14.16
   1.5 21-Deoxycortisol + [Reduced NADPH---hemoprotein reductase] + 1.5 Oxygen => 1.5 Cortisol + [Oxidized NADPH---hemoprotein reductase] + 1.5 H2O  (cytosol)
   Genes: CYP21A2

49. R02836_cytosol (R02836_c), EC 1.1.1.146
   Cortisol + NADP+ => Cortisone + NADPH + C00080  (cytosol)
   Genes: HSD11B2 or S or HSD11B1

50. R13213_cytosol (R13213_c), EC 1.14.14.19
   1.5 Allopregnanolone + [Reduced NADPH---hemoprotein reductase] + 1.5 Oxygen => 1.5 5alpha-Pregnane-3alpha,17alpha-diol-20-one + [Oxidized NADPH---hemoprotein reductase] + 1.5 H2O  (cytosol)
   Genes: CYP17A1

51. R13218_cytosol (R13218_c), EC 1.14.14.19
   5alpha-Pregnane-3alpha,17alpha-diol-20-one + [Reduced NADPH---hemoprotein reductase] + 1.5 Oxygen => Androsterone + Acetate + [Oxidized NADPH---hemoprotein reductase] + 2 H2O  (cytosol)
   Genes: CYP17A1

52. R02478_cytosol (R02478_c), EC 2.4.1.17
   Androsterone + UDP-glucuronate => Androsterone glucuronide + UDP  (cytosol)
   Genes: UGT2B4 or UGT1A3 or UGT1A6 or UGT3A1 or UGT2A3 or UGT2A1 or UGT3A2 or UGT2B7

53. R03784_cytosol (R03784_c), EC 1.14.14.16
   1.5 Pregnenolone + [Reduced NADPH---hemoprotein reductase] + 1.5 Oxygen => 1.5 21-Hydroxypregnenolone + [Oxidized NADPH---hemoprotein reductase] + 1.5 H2O  (cytosol)
   Genes: CYP21A2

54. R04163_cytosol (R04163_c), EC 1.1.1.145
   21-Hydroxypregnenolone + NAD+ => 11-Deoxycorticosterone + NADH + C00080  (cytosol)
   Genes: HSD3B1 or HSD3B2

55. R02211_cytosol (R02211_c), EC 1.14.14.19
   1.5 Progesterone + [Reduced NADPH---hemoprotein reductase] + 1.5 Oxygen => 1.5 17alpha-Hydroxyprogesterone + [Oxidized NADPH---hemoprotein reductase] + 1.5 H2O  (cytosol)
   Genes: CYP17A1

56. R03783_cytosol (R03783_c), EC 1.14.14.19
   1.5 Pregnenolone + [Reduced NADPH---hemoprotein reductase] + 1.5 Oxygen => 1.5 17alpha-Hydroxypregnenolone + [Oxidized NADPH---hemoprotein reductase] + 1.5 H2O  (cytosol)
   Genes: CYP17A1

57. R02502_cytosol (R02502_c), EC 2.4.1.17
   Testosterone + UDP-glucuronate => Testosterone glucuronide + UDP  (cytosol)
   Genes: UGT2B4 or UGT1A3 or UGT1A6 or UGT3A1 or UGT2A3 or UGT2A1 or UGT3A2 or UGT2B7

58. R02893_cytosol (R02893_c), EC 1.3.1.3
   17alpha,21-Dihydroxy-5beta-pregnane-3,11,20-trione + NADP+ => Cortisone + NADPH + C00080  (cytosol)
   Genes: AKR1D1

59. R03713_cytosol (R03713_c), EC 1.3.1.3
   11beta,21-Dihydroxy-3,20-oxo-5beta-pregnan-18-al + NADP+ => Aldosterone + NADPH + C00080  (cytosol)
   Genes: AKR1D1

60. R02841_cytosol (R02841_c), EC 1.3.1.3
   Dihydrocortisol + NADP+ => Cortisol + NADPH + C00080  (cytosol)
   Genes: AKR1D1

61. R03091_cytosol (R03091_c), EC 2.4.1.17
   Estradiol-17beta + UDP-glucuronate => Estradiol-17beta 3-glucuronide + UDP  (cytosol)
   Genes: UGT2B4 or UGT1A3 or UGT1A6 or UGT3A1 or UGT2A3 or UGT2A1 or UGT3A2 or UGT2B7

62. R04352_cytosol (R04352_c), EC 2.4.1.17
   Etiocholanolone + UDP-glucuronate => Etiocholan-3alpha-ol-17-one 3-glucuronide + UDP  (cytosol)
   Genes: UGT2B4 or UGT1A3 or UGT1A6 or UGT3A1 or UGT2A3 or UGT2A1 or UGT3A2 or UGT2B7

63. R04840_cytosol (R04840_c), EC 1.1.1.146
   Tetrahydrocorticosterone + NADP+ => 3alpha,21-Dihydroxy-5beta-pregnane-11,20-dione + NADPH + C00080  (cytosol)
   Genes: HSD11B2 or S or HSD11B1

64. R10242_cytosol (R10242_c), EC 1.3.1.22
   5alpha-Androstane-3,17-dione + NADP+ => Androstenedione + NADPH + C00080  (cytosol)
   Genes: SRD5A1 or SRD5A2 or SRD5A3

65. R02358_cytosol (R02358_c), EC 2.4.1.17
   Estrone + UDP-glucuronate => Estrone glucuronide + UDP  (cytosol)
   Genes: UGT2B4 or UGT1A3 or UGT1A6 or UGT3A1 or UGT2A3 or UGT2A1 or UGT3A2 or UGT2B7

66. R01835_cytosol (R01835_c), EC 1.3.1.3
   5beta-Androstane-3,17-dione + NADP+ => C00080 + NADPH + Androstenedione  (cytosol)
   Genes: AKR1D1

67. R02208_cytosol (R02208_c), EC 1.3.1.22
   5alpha-Pregnane-3,20-dione + NADP+ => Progesterone + NADPH + C00080  (cytosol)
   Genes: SRD5A1 or SRD5A2 or SRD5A3

68. R02498_cytosol (R02498_c), EC 1.3.1.3
   5beta-Dihydrotestosterone + NADP+ => Testosterone + NADPH + C00080  (cytosol)
   Genes: AKR1D1

Genes: SRD5A1, SRD5A2, SRD5A3, CYP17A1, CYP21A2, TOMT, COMT, HSD3B1, HSD3B2, CYP11A1, AKR1D1, UGT2B4, UGT1A3, UGT1A6, UGT3A1, UGT2A3, UGT2A1, UGT3A2, UGT2B7, CYP7B1, ARSF, ARSK, ARSD, ARSG, ARSJ, STS, ARSL, CYP11B2, CYP11B1, HSD11B2, S, HSD11B1, CYP7A1, POR, SULT1E1, SULT1C3, CYP4B1, CYP1A1, CYP26B1, CYP3A5, CYP3A43